1304.1551 (emmamglass/ProbioticsAndWomensHealth): Phenylalanine, tyrosine and tryptophan biosynthesis
Organism: Streptococcus salivarius
19 reactions and 30 genes.
The model file names no subsystems; reactions are grouped by the subsystem or pathway that their identifiers have in BiGG, VMH, KEGG or MetaCyc, so a group may be only a fragment of its pathway.
Identifiers like pae:PA3475 are KEGG genes, often of other species, which seem to stand in for this genome's matching genes.

reaction | equation | compartment | EC | gene rule | PMID
rxn19253_c: L-Arogenate hydro-lyase (decarboxylating) | Pretyrosine + H+ → L-Phenylalanine + H2O + CO2 | cytosol | 4.2.1.51, 4.2.1.91 | pae:PA3475 or paed:G5B38_01345 or yro:CH64_3411 or ssr:SALIVB_1420 or vpd:VAPA_1c49230 or vsa:VSAL_I1534 or bbay:A4V04_08065 or dho:Dia5BBH33_14200 or pru:PRU_0284 or ful:C4N20_13790 | -
rxn27110_c: Shikimate 5-Dehydrogenase | Shikimate + NADP ⇌ 3-Dehydroshikimate + NADPH + H+ | cytosol | 1.1.1.25, 1.1.1.282 | stj:SALIVA_0650 | -
rxn30580_c: 3-DEHYDROQUINATE-DEHYDRATASE-RXN | 5-Dehydroquinate ⇌ H2O + 3-Dehydroshikimate | cytosol | 4.2.1.10 | stj:SALIVA_0649 | -
rxn38710_c: ATP:shikimate 3-phosphotransferase | ATP + Shikimate ⇌ 3-phosphoshikimate + ADP + H+ | cytosol | 2.7.1.71 | stj:SALIVA_0657 | -
rxn33166_c: 3-Phosphoshikimate 1-Carboxyvinyltransferase | Phosphoenolpyruvate + 3-phosphoshikimate → Phosphate + 5-O--1-Carboxyvinyl-3-phosphoshikimate | cytosol | 2.5.1.19 | ssr:SALIVB_1422 | -
rxn32460_c: Chorismate Synthase | 5-O--1-Carboxyvinyl-3-phosphoshikimate → Phosphate + Chorismate | cytosol | 4.2.3.5 | ssah:HSISS4_00558 | -
rxn38043_c: ANS | L-Glutamine + Chorismate → Anthranilate + Pyruvate + L-Glutamate + H+ | cytosol | 4.1.3.27 | stj:SALIVA_1650 or stj:SALIVA_1651 or sen:SACE_5354 | -
rxn38274_c: ANPRT | Anthranilate + PRPP → N-5-phosphoribosyl-anthranilate + PPi + H+ | cytosol | 2.4.2.18 | daa:AKL17_1428 or stj:SALIVA_1649 | -
rxn28082_c: Pra Isomerase | N-5-phosphoribosyl-anthranilate ⇌ 1-(2-carboxyphenylamino)-1-deoxyribulose 5-phosphate | cytosol | 5.3.1.24 | strs:SSAL8618_08100 | -
rxn33706_c: 1-(2-Carboxyphenylamino)-1-deoxy-D-ribulose-5-phosphate | 1-(2-carboxyphenylamino)-1-deoxyribulose 5-phosphate + H+ → Indoleglycerol phosphate + H2O + CO2 | cytosol | 4.1.1.48 | ssr:SALIVB_1689 | -
rxn33281_c: (1S,2R)-1-C-(Indol-3-Yl)Glycerol 3-Phosphate D-Glyceraldehyde-3-Phosphate-Lyase | Indoleglycerol phosphate ⇌ indol + Glyceraldehyde3-phosphate | cytosol | 4.1.2.8, 4.2.1.20 | ssr:SALIVB_1687 or stj:SALIVA_1645 | -
rxn30979_c: L-Serine hydro-lyase (adding indoleglycerol-phosphate) | L-Serine + indol → L-Tryptophan + H2O | cytosol | 4.2.1.122, 4.2.1.20 | ssr:SALIVB_1687 or stj:SALIVA_1645 | -
rxn32242_c: Chorismate Pyruvate-Lyase (Amino-Accepting; Anthranilate-Forming) | NH3 + Chorismate → H2O + Pyruvate + H+ + Anthranilate | cytosol | 4.1.3.27 | stj:SALIVA_1650 or stj:SALIVA_1651 or sen:SACE_5354 | -
rxn33299_c: Chorismate Mutase | Chorismate → Prephenate | cytosol | 5.4.99.5 | ssah:HSISS4_00802 | -
rxn33346_c: Prephenate Dehydratase | Prephenate + H+ → Phenylpyruvate + H2O + CO2 | cytosol | 4.2.1.51, 4.2.1.91 | pae:PA3475 or paed:G5B38_01345 or yro:CH64_3411 or ssr:SALIVB_1420 or vpd:VAPA_1c49230 or vsa:VSAL_I1534 or bbay:A4V04_08065 or dho:Dia5BBH33_14200 or pru:PRU_0284 or ful:C4N20_13790 | -
rxn33078_c: Prephenate Dehydrogenase | NAD + Prephenate → NADH + CO2 + p-hydroxyphenylpyruvate | cytosol | 1.3.1.12 | stj:SALIVA_0653 | -
rxn37694_c: L-arogenate:2-oxoglutarate aminotransferase | Oxaloacetate + Pretyrosine ⇌ L-Aspartate + Prephenate | cytosol | 2.6.1.57, 2.6.1.78 | mdv:C5Q96_00430 | -
rxn38069_c: Dahpsyn-Rxn.N | H2O + Phosphoenolpyruvate + D-Erythrose4-phosphate → DAHP + Phosphate | cytosol | 2.5.1.54, 4.1.2.15 | stf:Ssal_00294 or stj:SALIVA_1798 | -
rxn32559_c: 3-Dehydroquinate-Synthase-Rxn.D | DAHP → Phosphate + 5-Dehydroquinate | cytosol | 4.2.3.4 | ssr:SALIVB_1428 | -

Genes: pae:PA3475, paed:G5B38_01345, yro:CH64_3411, ssr:SALIVB_1420, vpd:VAPA_1c49230, vsa:VSAL_I1534, bbay:A4V04_08065, dho:Dia5BBH33_14200, pru:PRU_0284, ful:C4N20_13790, stj:SALIVA_1650, stj:SALIVA_1651, sen:SACE_5354, daa:AKL17_1428, stj:SALIVA_1649, stj:SALIVA_0650, stj:SALIVA_0657, stj:SALIVA_0653, mdv:C5Q96_00430, ssr:SALIVB_1689, ssah:HSISS4_00558, stf:Ssal_00294, stj:SALIVA_1798, stj:SALIVA_0649, ssr:SALIVB_1422, ssr:SALIVB_1687, stj:SALIVA_1645, strs:SSAL8618_08100, ssah:HSISS4_00802, ssr:SALIVB_1428